One carbon pool by folate in Lentilactobacillus parabuchneri
Subsystem of Lactobacillus parabuchneri strain FAM23281 (Tjmoutinho/Lactobacillus), a genome-scale metabolic model of Lentilactobacillus parabuchneri. It holds 11 reactions and 7 genes.
The model file names no subsystems; reactions are grouped by the subsystem or pathway that their identifiers have in BiGG, VMH, KEGG or MetaCyc, so a group may be only a fragment of its pathway.

- NADP + 5-Methyltetrahydrofolate <-> NADPH + H+ + 5-10-Methylenetetrahydrofolate in the cytosol. 5-methyltetrahydrofolate:NADP+ oxidoreductase (EC 1.5.1.20), encoded by 152331__SBML_DOT!SBML_DOT__peg_._617.
- NADP + 5-10-Methylenetetrahydrofolate <-> NADPH + 5-10-Methenyltetrahydrofolate in the cytosol. 5,10-methylenetetrahydrofolate:NADP+ oxidoreductase (EC 1.5.1.5), encoded by 152331__SBML_DOT!SBML_DOT__peg_._2119 and 152331__SBML_DOT!SBML_DOT__peg_._2119.
- H2O + 5-10-Methenyltetrahydrofolate <-> H+ + 10-Formyltetrahydrofolate in the cytosol. 5,10-Methenyltetrahydrofolate 5-hydrolase(decyclizing) (EC 3.5.4.9), encoded by 152331__SBML_DOT!SBML_DOT__peg_._2183 or (152331__SBML_DOT!SBML_DOT__peg_._2119 and 152331__SBML_DOT!SBML_DOT__peg_._2119).
- ATP + Formate + Tetrahydrofolate <-> ADP + Phosphate + 10-Formyltetrahydrofolate in the cytosol. Formate:tetrahydrofolate ligase (ADP-forming) (EC 6.3.4.3), encoded by 152331__SBML_DOT!SBML_DOT__peg_._2183.
- 2 H+ + Tetrahydrofolate + N-Formyl-GAR <-> H2O + 5-10-Methenyltetrahydrofolate + GAR in the cytosol. rxn03005 (EC 2.1.2.2), encoded by 152331__SBML_DOT!SBML_DOT__peg_._571.
- H2O + 5-10-Methenyltetrahydrofolate <-> H+ + 5-Formyltetrahydrofolate in the cytosol. S-Aminomethyldihydrolipoylprotein:(6S)-tetrahydrofolate aminomethyltransferase (ammonia-forming) (EC 2.1.2.10), encoded by 152331__SBML_DOT!SBML_DOT__peg_._571.
- L-Glutamate + 5-Formyltetrahydrofolate <-> H+ + Tetrahydrofolate + N-Formyl-L-glutamate in the cytosol. 5-Formyltetrahydrofolate:L-glutamate N-formiminotransferase (EC 2.1.2.5), encoded by 152331__SBML_DOT!SBML_DOT__peg_._2131.
- NADP + Tetrahydrofolate <-> NADPH + H+ + Dihydrofolate in the cytosol. 5,6,7,8-Tetrahydrofolate:NADP+ oxidoreductase (EC 1.5.1.3), encoded by 152331__SBML_DOT!SBML_DOT__peg_._2215.
- NADP + Dihydrofolate <-> NADPH + H+ + Folate in the cytosol. Dihydrofolate:NADP+ oxidoreductase (EC 1.5.1.3), encoded by 152331__SBML_DOT!SBML_DOT__peg_._2215.
- ATP + 5-Formyltetrahydrofolate -> ADP + Phosphate + 5-10-Methenyltetrahydrofolate in the cytosol. 5-Formyltetrahydrofolate cyclo-ligase (ADP-forming) (EC 6.3.3.2), encoded by 152331__SBML_DOT!SBML_DOT__peg_._2095.
- NAD + 5-Methyltetrahydrofolate <-> NADH + H+ + 5-10-Methylenetetrahydrofolate in the cytosol. 5-methyltetrahydrofolate:NAD+ oxidoreductase (EC 1.5.1.20), encoded by 152331__SBML_DOT!SBML_DOT__peg_._617.

Genes: 152331__SBML_DOT!SBML_DOT__peg_._617, 152331__SBML_DOT!SBML_DOT__peg_._2119, 152331__SBML_DOT!SBML_DOT__peg_._2131, 152331__SBML_DOT!SBML_DOT__peg_._2183, 152331__SBML_DOT!SBML_DOT__peg_._2095, 152331__SBML_DOT!SBML_DOT__peg_._571, 152331__SBML_DOT!SBML_DOT__peg_._2215